One subsystem of Lactobacillus mali KCTC 3596 = DSM 20444 (Tjmoutinho/Lactobacillus), a genome-scale metabolic model of Liquorilactobacillus mali KCTC 3596 = DSM 20444: 13 reactions and 20 genes.
The model file names no subsystems; reactions are grouped by the subsystem or pathway that their identifiers have in BiGG, VMH, KEGG or MetaCyc, so a group may be only a fragment of its pathway.

1. N-Acetyl-L-aspartate amidohydrolase, EC 3.5.1.15
   H2O + N-Acetyl-L-aspartate <-> Acetate + L-Aspartate  (cytosol)
   Genes: 1046596_._4_._peg_._2151

2. L-Aspartate:2-oxoglutarate aminotransferase, EC 2.6.1.1
   2-Oxoglutarate + L-Aspartate <-> L-Glutamate + Oxaloacetate  (cytosol)
   Genes: 1046596_._4_._peg_._1833 or 1046596_._4_._peg_._1955 or 1046596_._4_._peg_._2409 or 1046596_._4_._peg_._344 or 1046596_._4_._peg_._442

3. 4-Aminobutanoate:2-oxoglutarate aminotransferase, EC 2.6.1.19
   2-Oxoglutarate + GABA <-> L-Glutamate + 4-Oxobutanoate  (cytosol)
   Genes: 1046596_._4_._peg_._2038

4. L-Glutamate:ammonia ligase (ADP-forming), EC 6.3.1.2
   ATP + NH3 + L-Glutamate -> ADP + Phosphate + L-Glutamine + H+  (cytosol)
   Genes: 1046596_._4_._peg_._1001 or 1046596_._4_._peg_._2048

5. L-Glutamate:NADP+ oxidoreductase (transaminating), EC 1.4.1.13
   NADP + 2 L-Glutamate <-> NADPH + 2-Oxoglutarate + L-Glutamine + H+  (cytosol)
   Genes: 1046596_._4_._peg_._1510 and 1046596_._4_._peg_._1511

6. Succinate-semialdehyde:NADP+ oxidoreductase, EC 1.2.1.16, 1.2.1.79
   H2O + NADP + 4-Oxobutanoate -> NADPH + Succinate + 2 H+  (cytosol)
   Genes: 1046596_._4_._peg_._1283 or 1046596_._4_._peg_._1790 or 1046596_._4_._peg_._1979

7. Succinate-semialdehyde:NAD+ oxidoreductase, EC 1.2.1.16, 1.2.1.24
   H2O + NAD + 4-Oxobutanoate -> NADH + Succinate + 2 H+  (cytosol)
   Genes: 1046596_._4_._peg_._1283 or 1046596_._4_._peg_._1790 or 1046596_._4_._peg_._1979

8. L-Citrulline:L-aspartate ligase (AMP-forming), EC 6.3.4.5
   ATP + L-Aspartate + Citrulline <-> PPi + AMP + 2 H+ + L-Argininosuccinate  (cytosol)
   Genes: 1046596_._4_._peg_._2430

9. 2-(Nomega-L-arginino)succinate arginine-lyase (fumarate-forming), EC 4.3.2.1
   L-Argininosuccinate <-> L-Arginine + Fumarate  (cytosol)
   Genes: 1046596_._4_._peg_._2429

10. L-Aspartate ammonia-lyase, EC 3.5.1.38, 4.3.1.1
   L-Aspartate <-> NH3 + Fumarate  (cytosol)
   Genes: 1046596_._4_._peg_._1949

11. Carbon-dioxide:ammonia ligase (ADP-forming,carbamate-phosphorylating), EC 6.3.4.16, 6.3.4.16-
   H2O + 2 ATP + CO2 + NH3 <-> 2 ADP + Phosphate + 3 H+ + Carbamoylphosphate  (cytosol)
   Genes: 1046596_._4_._peg_._2451

12. L-Alanine:NAD+ oxidoreductase (deaminating), EC 1.4.1.1
   H2O + NAD + L-Alanine <-> NADH + NH3 + Pyruvate + H+  (cytosol)
   Genes: 1046596_._4_._peg_._529

13. L-Asparagine amidohydrolase, EC 3.5.1.1, 3.5.1.38
   H2O + L-Asparagine -> NH3 + L-Aspartate  (cytosol)
   Genes: 1046596_._4_._peg_._54

Genes: 1046596_._4_._peg_._1283, 1046596_._4_._peg_._1790, 1046596_._4_._peg_._1979, 1046596_._4_._peg_._2429, 1046596_._4_._peg_._2151, 1046596_._4_._peg_._2038, 1046596_._4_._peg_._1001, 1046596_._4_._peg_._2048, 1046596_._4_._peg_._2451, 1046596_._4_._peg_._529, 1046596_._4_._peg_._1833, 1046596_._4_._peg_._1955, 1046596_._4_._peg_._2409, 1046596_._4_._peg_._344, 1046596_._4_._peg_._442, 1046596_._4_._peg_._2430, 1046596_._4_._peg_._1510, 1046596_._4_._peg_._1511, 1046596_._4_._peg_._54, 1046596_._4_._peg_._1949

Subsystem: Alanine, aspartate and glutamate metabolism